AGORA2 Helicobacter pylori HLJHP256: Valine, leucine, and isoleucine metabolism
Organism: Helicobacter pylori HLJHP256
15 reactions and 8 genes.
Reactions are grouped by the subsystem they have in other AGORA2 strains.

reaction | equation | compartment | EC | gene rule | PMID
2AHBUTI: (S)-2-Aceto-2-hydroxybutanoate isomerase | (S)-2-Aceto-2-hydroxybutanoate <-> (R)-3-Hydroxy-3-methyl-2-oxopentanoate | cytoplasm | 1.1.1.86, 5.4.99.3 | B441_RS0101880 or WP_017281365.1 or WP_017281365.1 or B441_RS0101880 | -
23DHMPO: (R)-2,3-Dihydroxy-3-methylpentanoate:NADP+ oxidoreductase | (R)-2,3-Dihydroxy-3-methylpentanoate + NADP+ <-> (R)-3-Hydroxy-3-methyl-2-oxopentanoate + H+ + NADPH | cytoplasm | 1.1.1.86 | WP_017281365.1 or B441_RS0101880 or WP_017281365.1 or B441_RS0101880 | -
ACLS: acetolactate synthase | H+ + 2 Pyruvate -> (S)-2-Acetolactate + CO2 | cytoplasm | 2.2.1.6 | WP_017282222.1 | -
ALACI: (S)-2-Acetolactate isomerase | (S)-2-Acetolactate <-> 2-Oxo-3-hydroxyisovalerate | cytoplasm | 5.4.99.3, 1.1.1.86 | 1214221.3.347.peg | -
KARA3: ketol-acid reductoisomerase (2,3-dihydroxy-3-methylbutanoate) | (R)-2,3-Dihydroxy-3-methylbutanoate + NADP+ <-> 2-Oxo-3-hydroxyisovalerate + H+ + NADPH | cytoplasm | 1.1.1.86 | 1214221.3.347.peg | -
KARA1: ketol-acid reductoisomerase (2,3-dihydroxy-3-methylbutanoate) | (R)-2,3-Dihydroxy-3-methylbutanoate + NADP+ <-> (S)-2-Acetolactate + H+ + NADPH | cytoplasm | 1.1.1.86 | 1214221.3.347.peg | -
ACLS_a: pyruvatethiamin diphosphate acetaldehydetransferase | H+ + Pyruvate + Thiamine diphosphate -> CO2 + Hydroxy ethyl Thiamin diphosphate | cytoplasm | 2.2.1.6 | WP_017282222.1 | -
ILETA: Isoleucine Transaminase | 2-Oxoglutarate + L-isoleucine <-> 3-methyl-2-oxopentanoate + L-glutamate | cytoplasm | 2.6.1.42 | 1214221.3.837_18.peg | -
OIVD3: 2-oxoisovalerate dehydrogenase (acylating; 3-methyl-2-oxopentanoate) | 3-methyl-2-oxopentanoate + CoA + NAD+ -> 2-methylbutanoyl-CoA(4-) + CO2 + NADH | cytoplasm | 1.2.1.25 | - | -
LEUTA: Leucine Transaminase | 2-Oxoglutarate + L-leucine <-> 4-methyl-2-oxopentanoate + L-glutamate | cytoplasm | 2.6.1.42, 2.6.1.6, 2.6.1.67 | 1214221.3.837_18.peg | -
OIVD1r: 2-oxoisovalerate dehydrogenase (acylating; 4-methyl-2-oxopentaoate) | 4-methyl-2-oxopentanoate + CoA + NAD+ <-> CO2 + Isovaleryl-CoA + NADH | cytoplasm | 1.2.1.25 | - | -
VALTA: Valine Transaminase | 2-Oxoglutarate + L-valine <-> 3-methyl-2-oxobutanoate + L-glutamate | cytoplasm | 2.6.1.42, 2.6.1.6 | 1214221.3.837_18.peg | -
KARA2: ketol-acid reductoisomerase (2-Acetolactate) | (S)-2-Aceto-2-hydroxybutanoate + H+ + NADPH <-> (R)-2,3-Dihydroxy-3-methylpentanoate + NADP+ | cytoplasm | 1.1.1.86 | 1214221.3.347.peg | -
MACCOAT: 2-Methylacetyl-CoA thiolase | 2-methylacetoacetyl-CoA(4-) + CoA -> Acetyl-CoA + Propanoyl-CoA | cytoplasm | 2.3.1.16 | B441_RS0108015 | -
OCOAT1r: 3-oxoacid CoA-transferase (Succinyl-CoA: acetoacetate) | Acetoacetate + Succinyl-CoA <-> Acetoacetyl-CoA + Succinate | cytoplasm | 2.8.3.5 | B441_RS0108005 or B441_RS0108010 | -

Genes: WP_017281365.1, B441_RS0101880, WP_017282222.1, 1214221.3.347.peg, 1214221.3.837_18.peg, B441_RS0108015, B441_RS0108005, B441_RS0108010